MAG1 (Sahak212/metabolic_models): PWY-8086-GS
Organism: an organism or community that the file does not name
8 reactions and 5 genes.

- NAD + L-Lactate <=> H+ + Pyruvate + NADH in the cytosol. (S)-Lactate:NAD+ oxidoreductase (EC 1.1.1.27), encoded by gnl_Prokka_MAG1_2_835804_836724. KEGG R00703; MetaNetX MNXR101040.
- Pyruvate + ATP + H2CO3 => H+ + ADP + Phosphate + Oxaloacetate in the cytosol. Pyruvate:carbon-dioxide ligase (ADP-forming) (EC 6.4.1.1), encoded by gnl_Prokka_MAG1_2_508560_507109 and gnl_Prokka_MAG1_2_510306_508606. KEGG R00344; MetaNetX MNXR102391.
- NAD + 3-Mercaptolactate <=> H+ + NADH + Mercaptopyruvate in the cytosol. 3-Mercaptolactate:NAD+ oxidoreductase (EC 1.1.1.27), encoded by gnl_Prokka_MAG1_2_835804_836724. KEGG R03104; MetaNetX MNXR107949.
- Fumarate + Menaquinol 8 => Succinate + Menaquinone 8 in the cytosol. fumarate reductase (EC 1.3.5.1), encoded by gnl_Prokka_MAG1_2_692695_694221 and gnl_Prokka_MAG1_2_694326_695744.
- Fumarate [cytosol] + mql7 [extracellular space] <=> Succinate [cytosol] + Menaquinone 7 [extracellular space]. succinate dehydrogenase (menaquinol 7:0 proton) (EC 1.3.5.1), encoded by gnl_Prokka_MAG1_2_692695_694221 and gnl_Prokka_MAG1_2_694326_695744.
- Fumarate + 2-Demethylmenaquinol 8 => Succinate + 2-Demethylmenaquinone 8 in the cytosol. fumarate reductase (EC 1.3.5.1), encoded by gnl_Prokka_MAG1_2_692695_694221 and gnl_Prokka_MAG1_2_694326_695744.
- Fumarate + Menaquinol6 => Succinate + Menaquinone6 in the cytosol. fumarate reductase (EC 1.3.5.4), encoded by gnl_Prokka_MAG1_2_692695_694221.
- Fumarate [cytosol] + methymenaquinol 7 [extracellular space] => Succinate [cytosol] + methylmenaquinone 7 [extracellular space]. succinate dehydrogenase (methylmenaquinol 7: 0proton) (EC 1.3.5.1), encoded by gnl_Prokka_MAG1_2_692695_694221 and gnl_Prokka_MAG1_2_694326_695744.